One subsystem of AGORA2 Pseudomonas putida B6 2, a genome-scale metabolic model of Pseudomonas putida B6 2, version 2.01: 3 reactions and 5 genes.
Reactions are grouped by the subsystem they have in other AGORA2 strains.

1. NADPH protein-disulfide oxidoreductase
   NADP+ + Protein dithiol ⇌ H+ + NADPH + Protein disulfide  (cytoplasm)
   Genes: KKK_RS03725 or KKK_RS09235

2. Tricarballylate oxidase
   Ubiquinone-8 + Tricarballylate → cis-Aconitate + Ubiquinol-8  (cytoplasm)
   Genes: KKK_RS07745 and KKK_RS07740

3. Peptide-methionine thioredoxin-disulfide S-oxidoreductase
   H2O + Peptide-L-methionine + Oxidized thioredoxin ⇌ Peptide-L-methionine (R)-S-oxide + Reduced thioredoxin  (cytoplasm)
   Genes: KKK_RS18280

Genes: KKK_RS03725, KKK_RS09235, KKK_RS07745, KKK_RS07740, KKK_RS18280

Subsystem: Others